One subsystem of GCF_964251295.1 (pascalaldo/bigg_models_data), a genome-scale metabolic model of an organism or community that the file does not name: 3 reactions.
The model file names no subsystems; reactions are grouped by the subsystem or pathway that their identifiers have in BiGG, VMH, KEGG or MetaCyc, so a group may be only a fragment of its pathway.

- Carboxymycobactin T (R=8 carbon, final carbon is carboxyl group) + Iron (Fe3+) -> Iron(III) chelated carboxymycobactin T (R=8 carbon, final carbon is carboxyl group) in the extracellular space. Carboxymycobactin Fe loading reaction  spontaneous, spontaneous (no gene).
- Iron (Fe3+) + Pyoverdine P putida specific <-> Ferrypyoverdine P putida KT2440 specific in the extracellular space. Ferripyoverdine complex formation  P putida KT2440 specific, spontaneous (no gene).
- Iron (Fe3+) + Mycobactin T -> Iron III chelated mycobactin T in the extracellular space. Mycobactin Fe loading reaction  spontaneous, spontaneous (no gene).

Subsystem: Iron uptake and metabolism